AGORA2 Enterococcus faecalis B1933: Pyrimidine catabolism
Organism: Enterococcus faecalis B1933
16 reactions and 12 genes.

1. Cytosine Deaminase, EC 3.5.4.1
   cytosine + Water + proton => Ammonium + uracil  (cytosol)
   Genes: SO9_RS09725 or SO9_RS09730 or SO9_RS06360 or SO9_RS06305

2. Pyrimidine-Nucleoside Phosphorylase (Uracil), EC 2.4.2.2, 2.4.2.3
   hydrogenphosphate + Uridine <=> alpha-D-Ribose 1-phosphate + uracil  (cytosol)
   Genes: SO9_RS04790

3. pyrimidine nucleoside phosphorylase cytosine, EC 2.4.2.2
   cytosine + alpha-D-Ribose 1-phosphate <=> Cytidine + hydrogenphosphate  (cytosol)
   Genes: SO9_RS04790

4. Cytidine Deaminase, EC 3.5.4.5
   Cytidine + Water + proton => Ammonium + Uridine  (cytosol)
   Genes: SO9_RS04800

5. DCMP Deaminase, EC 3.5.4.12
   dCMP + Water + proton <=> dUMP + Ammonium  (cytosol)
   Genes: SO9_RS16115

6. 5-Nucleotidase (dUMP), EC 3.1.3.5, 3.1.3.89
   dUMP + Water => Deoxyuridine + hydrogenphosphate  (cytosol)
   Genes: SO9_RS04455

7. NAD dependent dihydoorotic acid dehydrogenase
   (S)-dihydroorotate + Nicotinamide adenine dinucleotide => proton + Nicotinamide adenine dinucleotide - reduced + Orotate  (cytosol)
   Genes: 1157383.3.1657_11.peg or 1157383.3.1658_10.peg

8. Dihydropyrimidinase (5, 6-Dihydrouracil), EC 3.5.2.2
   5,6-dihydrouracil + Water => N-carbamoyl-beta-alaninate + proton  (cytosol)
   Genes: SO9_RS16565

9. Dihydropyrimidinase (Dihydrothymine), EC 3.5.2.2
   5,6-dihydrothymine + Water => 3-Ureidoisobutyrate + proton  (cytosol)
   Genes: SO9_RS16565

10. DUTP Diphosphatase, EC 3.6.1.-, 3.6.1.23, 3.6.1.9
   dUTP + Water => dUMP + proton + Diphosphate  (cytosol)
   Genes: SO9_RS04350

11. 5-Methylcytosine aminohydrolase, EC 3.5.4.1
   5-Methylcytosine + Water + proton => Ammonium + Thymine  (cytosol)
   Genes: SO9_RS09730 or SO9_RS06360 or SO9_RS06305 or SO9_RS09725

12. 5-Nucleotidase (UMP), EC 3.1.3.5
   Water + UMP => hydrogenphosphate + Uridine  (cytosol)
   Genes: SO9_RS04455

13. 5-Nucleotidase (dCMP), EC 3.1.3.5, 3.1.3.89
   dCMP + Water => Deoxycytidine + hydrogenphosphate  (cytosol)
   Genes: SO9_RS04455

14. Deoxycytidine Deaminase, EC 3.5.4.5
   Deoxycytidine + Water + proton => Deoxyuridine + Ammonium  (cytosol)
   Genes: SO9_RS04800

15. 5-Nucleotidase (CMP), EC 3.1.3.5, 3.1.3.91
   CMP + Water => Cytidine + hydrogenphosphate  (cytosol)
   Genes: SO9_RS04455

16. 5-Nucleotidase (dTMP), EC 3.1.3.35, 3.1.3.5, 3.1.3.89
   dTMP + Water => hydrogenphosphate + Thymidine  (cytosol)
   Genes: SO9_RS04455

Genes: SO9_RS09725, SO9_RS09730, SO9_RS06360, SO9_RS06305, SO9_RS04800, SO9_RS16115, 1157383.3.1657_11.peg, 1157383.3.1658_10.peg, SO9_RS16565, SO9_RS04350, SO9_RS04455, SO9_RS04790